One subsystem of GCA_900537995.1 (dienerlab/2026_strain_course), a genome-scale metabolic model of an organism or community that the file does not name: 5 reactions and 4 genes.

1. Ethanol:NADP+ oxidoreductase, EC 1.1.1.2
   NADP + Ethanol <=> H+ + NADPH + Acetaldehyde  (cytosol)
   Genes: LR027880_1_1262 or LR027880_1_2619 or LR027880_1_2623 or LR027880_1_3381

2. Glycerol:NADP+ oxidoreductase, EC 1.1.1.2
   NADP + Glycerol <=> H+ + NADPH + D-Glyceraldehyde  (cytosol)
   Genes: LR027880_1_1262 or LR027880_1_2619 or LR027880_1_2623 or LR027880_1_3381

3. (R)-Mevalonate:NADP+ oxidoreductase, EC 1.1.1.2
   NADPH + Mevaldate => NADP + Mevalonic acid  (cytosol)
   Genes: LR027880_1_1262 or LR027880_1_2619 or LR027880_1_2623 or LR027880_1_3381

4. indole-3-ethanol:NADP+ oxidoreductase, EC 1.1.1.2
   NADP + Tryptophol <=> H+ + NADPH + Indoleacetaldehyde  (cytosol)
   Genes: LR027880_1_1262 or LR027880_1_2619 or LR027880_1_2623 or LR027880_1_3381

5. 6-Hydroxyhexanoate:NADP+ oxidoreductase, EC 1.1.1.2
   NADP + 6-Hydroxyhexanoate <=> H+ + NADPH + 6-Oxohexanoate  (cytosol)
   Genes: LR027880_1_1262 or LR027880_1_2619 or LR027880_1_2623 or LR027880_1_3381

Subsystem: erythritol biosynthesis I